Glutathione metabolism in Listeria monocytogenes J0161
Subsystem of Listeria_monocytogenes_J0161_FSL_R2_499 (opencobra/cobratoolbox), a genome-scale metabolic model of Listeria monocytogenes J0161. It holds 4 reactions and 5 genes.

- L-cysteinylglycine + Water => L-cysteine + Glycine in the cytosol. Alanyl Aminopeptidase (Cys-Gly) (EC 3.4.11.1, 3.4.11.2, 3.4.11.23), encoded by 393130.11.peg.1398 or 393130.11.peg.1754.
- ATP + L-cysteine + L-glutamate(1-) => ADP + gamma-L-Glutamyl-L-cysteine + proton + hydrogenphosphate in the cytosol. Gamma-Glutamylcysteine Synthetase (EC 6.3.2.2), encoded by 393130.11.peg.2904.
- ATP + gamma-L-Glutamyl-L-cysteine + Glycine => ADP + Reduced glutathione + proton + hydrogenphosphate in the cytosol. Glutathione Synthetase (EC 6.3.2.3), encoded by 393130.11.peg.2904.
- 2 Reduced glutathione + Nicotinamide adenine dinucleotide phosphate <=> Oxidized glutathione + proton + Nicotinamide adenine dinucleotide phosphate - reduced in the cytosol. glutathione disulfide reductase, encoded by 393130.11.peg.1478 or 393130.11.peg.958.